One subsystem of Path2Models BMID000000140927, a genome-scale metabolic model of Streptococcus pyogenes serotype M2 (strain MGAS10270): 6 reactions and 6 genes.
The model assigns no subsystems; reactions are grouped by the KEGG pathway of their KEGG reaction, so a group may be only a fragment of its pathway. Arrows are two-way because the pipeline did not curate directions.

reaction | equation | compartment | EC | gene rule | PMID
R07764 | H2O + (2E)-Octadecenoyl-[acp] ⇌ 3-Hydroxyoctadecanoyl-[acp] | intracellular | 4.2.1.134 | MGAS10270_Spy1555 | -
R07763 | H(+) + 3-Oxostearoyl-[acp] + NADPH ⇌ 3-Hydroxyoctadecanoyl-[acp] + NADP(+) | intracellular | 1.1.1.100 | MGAS10270_Spy0362 or MGAS10270_Spy1558 | -
R07759 | H(+) + 3-oxooctadecanoyl-CoA(4-) + NADPH ⇌ 3-hydroxyoctadecanoyl-CoA(4-) + NADP(+) | intracellular | 1.1.1.-, 1.1.1.211, 1.1.1.330 | MGAS10270_Spy0362 or MGAS10270_Spy1558 | -
R07762 | CO(2) + 3-Oxostearoyl-[acp] + holo-[acyl-carrier protein] ⇌ carboxyacetyl-[acyl-carrier protein] + palmitoyl-[acyl-carrier protein] | intracellular | 2.3.1.179, 2.3.1.199, 2.3.1.41 | MGAS10270_Spy1557 | -
R07765 | H(+) + NADH(2-) + (2E)-Octadecenoyl-[acp] ⇌ Octadecanoyl-[acyl-carrier protein] + NAD(+) | intracellular | 1.3.1.93 | MGAS10270_Spy1560 | -
Palmitoyl-CoA hydrolase | H2O + palmitoyl-CoA ⇌ H(+) + palmitate + CoA | intracellular | 3.1.2.2, 3.1.2.22 | MGAS10270_Spy0434 | -

Genes: MGAS10270_Spy1555, MGAS10270_Spy1557, MGAS10270_Spy0362, MGAS10270_Spy1558, MGAS10270_Spy1560, MGAS10270_Spy0434

Subsystem: Biosynthesis of unsaturated fatty acids